MetaCyc:allantoin degradation to ureidoglycolate II (ammonia producing) in Arabidopsis thaliana
Subsystem of Model Exported from COBRA Toolbox (emilpaulitz/PCM), a genome-scale metabolic model of Arabidopsis thaliana. It holds 3 reactions.

1. (S)-allantoin amidohydrolase, EC 3.5.2.5
   H2O, water + (S)-Allantoin + 0.306794 prot_standard => Allantoate  (chloroplast)
   Note: Evidence and GPR from Uniprot or BRENDA

2. allantoate amidinohydrolase (decarboxylating), EC 3.5.3.9
   H2O, water + H+, proton + Allantoate + 0.306794 prot_standard => (S)-Ureidoglycine + CO2, carbon dioxide + Ammonia  (chloroplast)
   Note: Evidence and GPR from Uniprot or BRENDA

3. ureidoglycine aminohydrolase;, EC 3.5.3.26
   H2O, water + H+, proton + (S)-Ureidoglycine + 0.306794 prot_standard => (S)-Ureidoglycolate + Ammonia  (chloroplast)
   Note: Evidence and GPR from Uniprot or BRENDA